Phenylalanine, tyrosine and tryptophan biosynthesis in Citrobacter koseri ATCC BAA-895
Subsystem of 290338.8 (emmamglass/ProbioticsAndWomensHealth), a genome-scale metabolic model of Citrobacter koseri ATCC BAA-895. It holds 19 reactions and 31 genes.
The model file names no subsystems; reactions are grouped by the subsystem or pathway that their identifiers have in BiGG, VMH, KEGG or MetaCyc, so a group may be only a fragment of its pathway.
The model names genes by KEGG entries, such as cko:CKO_04694. These are probably homologs, not this organism's own genes.

- Shikimate + NADP <-> 3-Dehydroshikimate + NADPH + H+ in the cytosol. Shikimate 5-Dehydrogenase (EC 1.1.1.25, 1.1.1.282), encoded by cko:CKO_04694 or ptp:RCA23_c30470.
- 5-Dehydroquinate <-> H2O + 3-Dehydroshikimate in the cytosol. 3-DEHYDROQUINATE-DEHYDRATASE-RXN (EC 4.2.1.10), encoded by cko:CKO_04665.
- Pretyrosine + H+ -> L-Phenylalanine + H2O + CO2 in the cytosol. L-Arogenate hydro-lyase (decarboxylating) (EC 4.2.1.51, 4.2.1.91), encoded by rhz:RHPLAN_60260 or bra:BRADO3810 or pla:Plav_0286 or ful:C4N20_13790 or vfi:VF_1270 or cko:CKO_03919 or pfw:PF1751_v1c14970 or sri:SELR_07540 or rin:ACS15_2802.
- H2O + Phosphoenolpyruvate + D-Erythrose4-phosphate -> DAHP + Phosphate in the cytosol. Dahpsyn-Rxn.N (EC 2.5.1.54, 4.1.2.15), encoded by cko:CKO_02386 or cko:CKO_01728 or cko:CKO_03921.
- DAHP -> 5-Dehydroquinate + Phosphate in the cytosol. 3-Dehydroquinate-Synthase-Rxn.D (EC 4.2.3.4), encoded by cko:CKO_04811.
- Oxaloacetate + Pretyrosine <-> L-Aspartate + Prephenate in the cytosol. L-arogenate:2-oxoglutarate aminotransferase (EC 2.6.1.57, 2.6.1.78), encoded by cko:CKO_03855.
- Prephenate + H+ -> Phenylpyruvate + H2O + CO2 in the cytosol. Prephenate Dehydratase (EC 4.2.1.51, 4.2.1.91), encoded by rhz:RHPLAN_60260 or bra:BRADO3810 or pla:Plav_0286 or ful:C4N20_13790 or vfi:VF_1270 or cko:CKO_03919 or pfw:PF1751_v1c14970 or sri:SELR_07540 or rin:ACS15_2802.
- NAD + Prephenate -> p-hydroxyphenylpyruvate + NADH + CO2 in the cytosol. Prephenate Dehydrogenase (EC 1.3.1.12), encoded by cko:CKO_03920.
- ATP + Shikimate <-> ADP + H+ + 3-phosphoshikimate in the cytosol. ATP:shikimate 3-phosphotransferase (EC 2.7.1.71), encoded by cko:CKO_02783 or cro:ROD_44331.
- 3-phosphoshikimate + Phosphoenolpyruvate -> Phosphate + 5-O--1-Carboxyvinyl-3-phosphoshikimate in the cytosol. 3-Phosphoshikimate 1-Carboxyvinyltransferase (EC 2.5.1.19), encoded by cko:CKO_02164.
- 5-O--1-Carboxyvinyl-3-phosphoshikimate -> Phosphate + Chorismate in the cytosol. Chorismate Synthase (EC 4.2.3.5), encoded by cko:CKO_00456 or brv:CFK39_00005 or clap:NCTC11466_01257.
- Chorismate -> Prephenate in the cytosol. Chorismate Mutase (EC 5.4.99.5), encoded by cko:CKO_03920 or cko:CKO_03919.
- L-Glutamine + Chorismate -> Pyruvate + L-Glutamate + H+ + Anthranilate in the cytosol. ANS (EC 4.1.3.27), encoded by cko:CKO_01339 or cko:CKO_01340.
- Anthranilate + PRPP -> N-5-phosphoribosyl-anthranilate + PPi + H+ in the cytosol. ANPRT (EC 2.4.2.18), encoded by reh:H16_A0356 or daa:AKL17_1428 or cko:CKO_01339.
- N-5-phosphoribosyl-anthranilate <-> 1-(2-carboxyphenylamino)-1-deoxyribulose 5-phosphate in the cytosol. Pra Isomerase (EC 5.3.1.24), encoded by cko:CKO_01338.
- 1-(2-carboxyphenylamino)-1-deoxyribulose 5-phosphate + H+ -> H2O + CO2 + Indoleglycerol phosphate in the cytosol. 1-(2-Carboxyphenylamino)-1-deoxy-D-ribulose-5-phosphate (EC 4.1.1.48), encoded by cko:CKO_01338.
- Indoleglycerol phosphate <-> indol + Glyceraldehyde3-phosphate in the cytosol. (1S,2R)-1-C-(Indol-3-Yl)Glycerol 3-Phosphate D-Glyceraldehyde-3-Phosphate-Lyase (EC 4.1.2.8, 4.2.1.20), encoded by cko:CKO_01337 or cko:CKO_01336.
- L-Serine + indol -> L-Tryptophan + H2O in the cytosol. L-Serine hydro-lyase (adding indoleglycerol-phosphate) (EC 4.2.1.122, 4.2.1.20), encoded by cko:CKO_01337 or cko:CKO_01336.
- NH3 + Chorismate -> H2O + Pyruvate + H+ + Anthranilate in the cytosol. Chorismate Pyruvate-Lyase (Amino-Accepting; Anthranilate-Forming) (EC 4.1.3.27), encoded by cko:CKO_01339 or cko:CKO_01340.

Genes: cko:CKO_04694, ptp:RCA23_c30470, cko:CKO_01337, cko:CKO_01336, rhz:RHPLAN_60260, bra:BRADO3810, pla:Plav_0286, ful:C4N20_13790, vfi:VF_1270, cko:CKO_03919, pfw:PF1751_v1c14970, sri:SELR_07540, rin:ACS15_2802, reh:H16_A0356, daa:AKL17_1428, cko:CKO_01339, cko:CKO_03920, cko:CKO_00456, brv:CFK39_00005, clap:NCTC11466_01257, cko:CKO_02386, cko:CKO_01728, cko:CKO_03921, cko:CKO_04811, cko:CKO_03855, cko:CKO_01338, cko:CKO_02164, cko:CKO_01340, cko:CKO_02783, cro:ROD_44331, cko:CKO_04665